Aminoacyl-tRNA biosynthesis in Borrelia turicatae (strain 91E135)
Subsystem of Path2Models BMID000000140998, a genome-scale metabolic model of Borrelia turicatae (strain 91E135). It holds 25 reactions and 47 genes.
The model assigns no subsystems; reactions are grouped by the KEGG pathway of their KEGG reaction, so a group may be only a fragment of its pathway. Arrows are two-way because the pipeline did not curate directions.

1. 10-Formyltetrahydrofolate:L-methionyl-tRNA N-formyltransferase (MNXR55425_i), EC 2.1.2.9
   (6S)-5,6,7,8-tetrahydrofolate + N-formylmethionyl-tRNA(fMet) ⇌ 10-formyltetrahydrofolate(2-) + Met-tRNA(Met)  (intracellular)
   Genes: BT0064
   KEGG R03940

2. L-Methionine:tRNAMet ligase (AMP-forming) (MNXR48613_i), EC 6.1.1.10
   H(+) + diphosphate(3-) + AMP + Met-tRNA(Met) ⇌ ATP + L-methionine zwitterion + tRNA(Met)  (intracellular)
   Genes: BT0587 or MetaCyc_GJ88_586_MONOMER
   KEGG R03659

3. L-Cysteine:tRNA(Cys) ligase (AMP-forming) (MNXR55176_i), EC 6.1.1.16
   H(+) + ATP + L-cysteine zwitterion + tRNA(Cys) ⇌ diphosphate(3-) + AMP + L-cysteinyl-tRNA(Cys)  (intracellular)
   Genes: BT0599 or MetaCyc_GJ88_597_MONOMER
   KEGG R03650

4. L-glutamate:tRNA(Glu) ligase (AMP-forming) (MNXR48752_i), EC 6.1.1.17, 6.1.1.24
   ATP + L-glutamate + tRNA(Glu) ⇌ diphosphate(3-) + AMP + L-glutamyl-tRNA(Glu)  (intracellular)
   Genes: BT0372 or MetaCyc_GJ88_363_MONOMER
   KEGG R05578

5. Glu-tRNA(Gln):L-glutamine amido-ligase(ADP-forming) (MNXR59559_i), EC 6.3.5.7
   H2O + ATP + L-glutamine zwitterion + L-glutamyl-tRNA(Glu) ⇌ 2 H(+) + ADP + L-glutamate + Gln-tRNA(Gln) + phosphate  (intracellular)
   Genes: BT0341 or BT0342 or BT0343 or MetaCyc_GJ88_335_MONOMER or MetaCyc_GJ88_336_MONOMER or MetaCyc_GJ88_337_MONOMER
   KEGG R03905

6. L-Glutamine:tRNA(Gln) ligase (AMP-forming) (MNXR35885_i), EC 6.1.1.18
   H(+) + diphosphate(3-) + AMP + Gln-tRNA(Gln) ⇌ ATP + L-glutamine zwitterion + tRNA(Gln)  (intracellular)
   KEGG R03652

7. Asp-tRNA(Asn):L-glutamine amido-ligase (ADP-forming) (MNXR36000_i), EC 6.3.5.6
   H2O + ATP + L-glutamine zwitterion + L-aspartyl-tRNA(Asn) ⇌ 2 H(+) + ADP + L-glutamate + Asn-tRNA(Asn) + phosphate  (intracellular)
   Genes: BT0341 or BT0342 or BT0343
   KEGG R04212

8. L-Asparagine:tRNA(Asn) ligase (AMP-forming) (MNXR48605_i), EC 6.1.1.22
   H(+) + diphosphate(3-) + AMP + Asn-tRNA(Asn) ⇌ L-asparagine zwitterion + ATP + tRNA(Asn)  (intracellular)
   Genes: BT0101 or MetaCyc_GJ88_98_MONOMER
   KEGG R03648

9. L-Glutamate:tRNA(Gln) ligase (AMP-forming) (MNXR59509_i), EC 6.1.1.24
   H(+) + ATP + tRNA(Gln) + L-glutamate ⇌ diphosphate(3-) + AMP + L-glutamyl-tRNA(Glu)  (intracellular)
   Genes: MetaCyc_GJ88_363_MONOMER
   KEGG R03651

10. L-Isoleucine:tRNA(Ile) ligase (AMP-forming) (MNXR48610_i), EC 6.1.1.5
   H(+) + diphosphate(3-) + AMP + L-isoleucyl-tRNA(Ile) ⇌ L-isoleucine zwitterion + ATP + tRNA(Ile)  (intracellular)
   Genes: BT0833 or MetaCyc_GJ88_841_MONOMER
   KEGG R03656

11. L-Histidine:tRNA(His) ligase (AMP-forming) (MNXR48609_i), EC 6.1.1.21
   H(+) + diphosphate(3-) + AMP + L-histidyl-tRNA(His) ⇌ L-histidine zwitterion + ATP + tRNA(His)  (intracellular)
   Genes: BT0135 or MetaCyc_GJ88_133_MONOMER
   KEGG R03655

12. L-Phenylalanine:tRNA(Ala) ligase (AMP-forming) (MNXR48614_i), EC 6.1.1.20
   H(+) + diphosphate(3-) + AMP + L-phenylalanyl-tRNA(Phe) ⇌ ATP + tRNA(Phe) + L-phenylalanine  (intracellular)
   Genes: BT0513 or BT0514 or MetaCyc_GJ88_511_MONOMER or MetaCyc_GJ88_512_MONOMER
   KEGG R03660

13. L-Arginine:tRNA(Arg) ligase (AMP-forming) (MNXR48603_i), EC 6.1.1.19
   2 H(+) + diphosphate(3-) + AMP + Arg-tRNA(Arg) ⇌ ATP + L-argininium(1+) + tRNA(Arg)  (intracellular)
   Genes: BT0594 or MetaCyc_GJ88_592_MONOMER
   KEGG R03646

14. glycine:tRNA(Gly) ligase (AMP-forming) (MNXR48608_i), EC 6.1.1.14
   H(+) + diphosphate(3-) + AMP + glycyl-tRNA(Gly) ⇌ glycine + ATP + tRNA(Gly)  (intracellular)
   Genes: BT0371 or MetaCyc_GJ88_362_MONOMER
   KEGG R03654

15. L-Aspartate:tRNA(Asp) ligase (AMP-forming) (MNXR55086_i), EC 6.1.1.12, 6.1.1.23
   ATP + L-aspartate(1-) + tRNA(Asp) ⇌ diphosphate(3-) + AMP + L-aspartyl-tRNA(Asn)  (intracellular)
   Genes: BT0446 or MetaCyc_GJ88_442_MONOMER
   KEGG R05577

16. L-Serine:tRNA(Ser) ligase (AMP-forming) (MNXR48615_i), EC 6.1.1.11
   H(+) + diphosphate(3-) + AMP + L-seryl-tRNA(Ser) ⇌ ATP + L-serine + tRNA(Ser)  (intracellular)
   Genes: BT0226 or MetaCyc_GJ88_220_MONOMER
   KEGG R03662

17. L-serine:tRNASec ligase (AMP-forming) (MNXR60695_i), EC 6.1.1.11
   H(+) + ATP + L-serine + tRNA(Sec) ⇌ diphosphate(3-) + AMP + L-seryl-tRNA(Sec)  (intracellular)
   Genes: BT0226 or MetaCyc_GJ88_220_MONOMER
   KEGG R08218

18. L-Valine:tRNAVal ligase (AMP-forming) (MNXR50045_i), EC 6.1.1.9
   H(+) + diphosphate(3-) + AMP + L-valyl-tRNA(Val) ⇌ L-valine zwitterion + ATP + tRNA(Val)  (intracellular)
   Genes: BT0738 or MetaCyc_GJ88_741_MONOMER
   KEGG R03665

19. L-Alanine:tRNA(Ala) ligase (AMP-forming) (MNXR39686_i), EC 6.1.1.7
   H(+) + diphosphate(3-) + AMP + Ala-tRNA(Ala) ⇌ ATP + L-alanine zwitterion + tRNA(Ala)  (intracellular)
   Genes: BT0220 or MetaCyc_GJ88_215_MONOMER
   KEGG R03038

20. L-Lysine:tRNALys ligase (AMP-forming) (MNXR55679_i), EC 6.1.1.6
   H(+) + ATP + L-lysinium(1+) + MNXM95609 ⇌ diphosphate(3-) + AMP + L-lysyl-tRNA(Lys)  (intracellular)
   Genes: BT0659 or MetaCyc_GJ88_659_MONOMER
   KEGG R03658

21. L-Leucine:tRNA(Leu) ligase (AMP-forming) (MNXR48611_i), EC 6.1.1.4
   H(+) + diphosphate(3-) + AMP + Leu-tRNA(Leu) ⇌ L-leucine zwitterion + ATP + tRNA(Leu)  (intracellular)
   Genes: BT0251 or MetaCyc_GJ88_248_MONOMER
   KEGG R03657

22. L-Threonine:tRNA(Thr) ligase (AMP-forming) (MNXR48616_i), EC 6.1.1.3
   H(+) + diphosphate(3-) + AMP + L-threonyl-tRNA(Thr) ⇌ L-threonine zwitterion + ATP + tRNA(Thr)  (intracellular)
   Genes: BT0720 or MetaCyc_GJ88_722_MONOMER
   KEGG R03663

23. L-Tryptophan -tRNA(Trp) ligase (AMP-forming) (MNXR48617_i), EC 6.1.1.2
   H(+) + diphosphate(3-) + AMP + L-tryptophyl-tRNA(Trp) ⇌ ATP + tRNA(Trp) + L-tryptophan zwitterion  (intracellular)
   Genes: BT0005 or MetaCyc_GJ88_5_MONOMER
   KEGG R03664

24. L-Tyrosine:tRNA(Tyr) ligase (AMP-forming) (MNXR39679_i), EC 6.1.1.1
   H(+) + diphosphate(3-) + AMP + L-tyrosyl-tRNA(Tyr) ⇌ ATP + L-tyrosine zwitterion + tRNA(Tyr)  (intracellular)
   Genes: BT0370 or MetaCyc_GJ88_361_MONOMER
   KEGG R02918

25. L-proline:tRNA(Pro) ligase (AMP-forming) (MNXR39691_i), EC 6.1.1.15
   H(+) + diphosphate(3-) + AMP + L-prolyl-tRNA(Pro) ⇌ L-proline + ATP + tRNA(Pro)  (intracellular)
   Genes: BT0402 or MetaCyc_GJ88_394_MONOMER
   KEGG R03661